# Porphyrin metabolism - Flavobacterium psychrophilum JIP02/86
KEGG pathway fps00860
Organism: Flavobacterium psychrophilum JIP02/86 (Prokaryotes > Bacteria > Bacteroidota > Flavobacterium)
Projected from a reference pathway through KEGG orthologs, so not all of it need apply to this organism.
Class: Metabolism > Metabolism of cofactors and vitamins

Porphyrins are a group of chemical compounds with the backbone ring structure consisting of four linked pyrrole units. Metal complexes of porphyrins, as well as those of corrinoids with the one-carbon shorter ring structure, play important biological roles. They include iron-containing heme, magnesium-containing chlorophyll, nickel-containing coenzyme F430 and cobalt-containing cobamide (such as vitamin B12 coenzyme) as shown in this map.

Heme biosynthesis, plants and bacteria, glutamate => heme (module M00121, complete in this genome)
(1) L-Glutamate => L-Glutamyl-tRNA(Glu). tRNA(Glu) + L-Glutamate + ATP <=> L-Glutamyl-tRNA(Glu) + Diphosphate + AMP (R05578, EC 6.1.1.17). Catalysed by glutamyl-tRNA synthetase: gltX (FP2499).
(2) L-Glutamyl-tRNA(Glu) => (S)-4-Amino-5-oxopentanoate. L-Glutamyl-tRNA(Glu) + NADPH + H+ <=> (S)-4-Amino-5-oxopentanoate + tRNA(Glu) + NADP+ (R04109, EC 1.2.1.70). Catalysed by glutamyl-tRNA reductase: hemA (FP0044).
(3) (S)-4-Amino-5-oxopentanoate => 5-Aminolevulinate. 5-Aminolevulinate <=> (S)-4-Amino-5-oxopentanoate (R02272, EC 5.4.3.8). Catalysed by glutamate-1-semialdehyde 2,1-aminomutase: hemL (FP1204).
(4) 5-Aminolevulinate => Porphobilinogen. 2 5-Aminolevulinate <=> Porphobilinogen + 2 H2O (R00036, EC 4.2.1.24). Catalysed by porphobilinogen synthase: hemB (FP0035).
(5) Porphobilinogen => Hydroxymethylbilane. 4 Porphobilinogen + H2O <=> Hydroxymethylbilane + 4 Ammonia (R00084, EC 2.5.1.61). Catalysed by hydroxymethylbilane synthase: hemC (FP0043).
(6) Hydroxymethylbilane => Uroporphyrinogen III. Hydroxymethylbilane <=> Uroporphyrinogen III + H2O (R03165, EC 4.2.1.75). Catalysed by uroporphyrinogen-III synthase: hemD (FP0042), FP0182.
(7) Uroporphyrinogen III => Coproporphyrinogen III. Uroporphyrinogen III <=> Coproporphyrinogen III + 4 CO2 (R03197, EC 4.1.1.37). Catalysed by uroporphyrinogen decarboxylase: hemE (FP0041).
(8) Coproporphyrinogen III => Protoporphyrinogen IX. Coproporphyrinogen III + Oxygen <=> Protoporphyrinogen IX + 2 CO2 + 2 H2O (R03220, EC 1.3.3.3). Catalysed by coproporphyrinogen III oxidase: hemF (FP0037). Alternatively: Coproporphyrinogen III + 2 S-Adenosyl-L-methionine <=> Protoporphyrinogen IX + 2 CO2 + 2 L-Methionine + 2 5'-Deoxyadenosine (R06895, EC 1.3.98.3). Catalysed by oxygen-independent coproporphyrinogen III oxidase: hemN (FP1163).
(9) Protoporphyrinogen IX => Protoporphyrin. Protoporphyrinogen IX + 3 Acceptor <=> Protoporphyrin + 3 Reduced acceptor (R12605, EC 1.3.99.-). Catalysed by protoporphyrinogen IX oxidase: FP0047.
(10) Protoporphyrin => Heme. Protoporphyrin + Fe2+ <=> Heme + 2 H+ (R00310, EC 4.98.1.1). Catalysed by protoporphyrin/coproporphyrin ferrochelatase: hemH (FP0046).

Cobalamin biosynthesis, cobyrinate a,c-diamide => cobalamin (module M00122, partly present)
(1) Cob(II)yrinate a,c diamide => Adenosyl cobyrinate a,c diamide. 2 ATP + 2 Cob(II)yrinate a,c diamide + [Reduced NADPH---hemoprotein reductase] <=> 2 Triphosphate + 2 Adenosyl cobyrinate a,c diamide + [Oxidized NADPH---hemoprotein reductase] (R12184, EC 2.5.1.17). Catalysed by cob(I)alamin adenosyltransferase: FP0583.
(2) Adenosyl cobyrinate a,c diamide => Adenosyl cobyrinate hexaamide. Reaction R05225. No gene is listed for this step.
(3) Adenosyl cobyrinate hexaamide => Adenosyl cobinamide. Reaction R07302. No gene is listed for this step.
(4) Adenosyl cobinamide => Adenosyl cobinamide phosphate. Adenosyl cobinamide + ATP <=> Adenosyl cobinamide phosphate + ADP (R05221, EC 2.7.1.156). Catalysed by adenosylcobinamide kinase / adenosylcobinamide-phosphate guanylyltransferase: cobU (FP1461). Alternatively: Adenosyl cobinamide + GTP <=> Adenosyl cobinamide phosphate + GDP (R06558, EC 2.7.1.156). Catalysed by adenosylcobinamide kinase / adenosylcobinamide-phosphate guanylyltransferase: cobU.
(5) Adenosyl cobinamide phosphate => Adenosine-GDP-cobinamide. Adenosyl cobinamide phosphate + GTP <=> Adenosine-GDP-cobinamide + Diphosphate (R05222, EC 2.7.7.62). Catalysed by adenosylcobinamide kinase / adenosylcobinamide-phosphate guanylyltransferase: cobU.
(6) New starting compound: Dimethylbenzimidazole => N1-(5-Phospho-alpha-D-ribosyl)-5,6-dimethylbenzimidazole. Nicotinate D-ribonucleotide + Dimethylbenzimidazole <=> Nicotinate + N1-(5-Phospho-alpha-D-ribosyl)-5,6-dimethylbenzimidazole + H+ (R04148, EC 2.4.2.21). Catalysed by nicotinate-nucleotide--dimethylbenzimidazole phosphoribosyltransferase: bluB_cobT (FP1460).
(7) N1-(5-Phospho-alpha-D-ribosyl)-5,6-dimethylbenzimidazole => alpha-Ribazole. N1-(5-Phospho-alpha-D-ribosyl)-5,6-dimethylbenzimidazole + H2O <=> alpha-Ribazole + Orthophosphate (R04594, EC 3.1.3.73). Catalysed by alpha-ribazole phosphatase: gpmA (FP1458).
(8) Adenosine-GDP-cobinamide + alpha-Ribazole => Cobamide coenzyme. Cobamide coenzyme + GMP <=> Adenosine-GDP-cobinamide + alpha-Ribazole (R05223, EC 2.7.8.26). Catalysed by adenosylcobinamide-GDP ribazoletransferase: cobS (FP1459).

Further reactions
Coproporphyrin III => Fe-coproporphyrin III. Fe-coproporphyrin III + 2 H+ <=> Coproporphyrin III + Fe2+ (R11329, EC 4.99.1.9). Catalysed by protoporphyrin/coproporphyrin ferrochelatase: hemH.
Cob(I)yrinate a,c diamide => Adenosyl cobyrinate a,c diamide. Cob(I)yrinate a,c diamide + ATP <=> Adenosyl cobyrinate a,c diamide + Triphosphate (R05220, EC 2.5.1.17). Catalysed by cob(I)alamin adenosyltransferase: FP0583.
Uroporphyrinogen I => Coproporphyrinogen I. Uroporphyrinogen I <=> Coproporphyrinogen I + 4 CO2 (R04972, EC 4.1.1.37). Catalysed by uroporphyrinogen decarboxylase: hemE.
Heme => Heme O. Heme + H2O + trans,trans-Farnesyl diphosphate <=> Heme O + Diphosphate (R07411, EC 2.5.1.141). Catalysed by heme o synthase: cyoE (FP2106).
Heme O => Heme A. Heme O + H2O + 2 Acceptor <=> Heme A + 2 Reduced acceptor (R07412, EC 1.17.99.9). Catalysed by heme a synthase: ctaA (FP1645).
Cob(I)alamin => Cobamide coenzyme. ATP + Cob(I)alamin <=> Triphosphate + Cobamide coenzyme (R01492, EC 2.5.1.17). Catalysed by cob(I)alamin adenosyltransferase: FP0583.
Cobinamide => Adenosyl cobinamide. ATP + Cobinamide <=> Triphosphate + Adenosyl cobinamide (R07268, EC 2.5.1.17). Catalysed by cob(I)alamin adenosyltransferase: FP0583.

Modules complete in this genome
Heme biosynthesis, plants and bacteria, glutamate => heme (M00121)
